53346.53 (emmamglass/Bacterial_Pathogens_GENRE_Database): Phenylalanine metabolism
Organism: Enterococcus mundtii
12 reactions and 16 genes.
The model file names no subsystems; reactions are grouped by the subsystem or pathway that their identifiers have in BiGG, VMH, KEGG or MetaCyc, so a group may be only a fragment of its pathway.
Gene identifiers with a prefix, such as emu:EMQU_2205, appear to be sequence matches in KEGG and can belong to other species.

reaction | equation | compartment | EC | gene rule | PMID
Acetaldehyde Dehydrogenase (Acetylating) | CoA + Acetaldehyde + NAD ⇌ NADH + Acetyl-CoA + H+ | cytosol | 1.2.1.10 | emu:EMQU_2205 or emu:EMQU_0224 or npu:Npun_F2137 | -
Caffeoyl-CoA O-methyltransferase | Caffeoyl-CoA + S-Adenosyl-L-methionine ⇌ Feruloyl-CoA + S-Adenosyl-homocysteine + H+ | cytosol | 2.1.1.104 | mhd:Marky_1547 | -
2-oxopent-4-enoate hydratase | Oxopent-4-enoate + H2O ⇌ 4-Hydroxy-2-oxovalerate | cytosol | 4.2.1.80 | ebw:BWG_0239 | -
2,3-Dehydroadipyl-Coa Hydratase | (3S)-3-Hydroxyadipyl-CoA ⇌ 5-Carboxy-2-pentenoyl-CoA + H2O | cytosol | 4.2.1.17 | dex:HWD60_13890 | -
2-phenylacetamide amidohydrolase | 2-Phenylacetamide + H2O + H+ ⇌ NH3 + PACT | cytosol | 3.5.1.4 | lagg:B0E33_10030 or emu:EMQU_1427 | -
Phenylacetate-Coa Ligase | PACT + ATP + CoA → Phenylacetyl-CoA + PPi + AMP + 2 H+ | cytosol | 6.2.1.30 | dov:DSCO28_35770 or dalk:DSCA_28400 or dba:Dbac_1405 | -
Phenylacetyl-Coa:Oxygen Oxidoreductase (1,2-Epoxidizing) | NADPH + O2 + H+ + Phenylacetyl-CoA → 2-(1,2-Epoxy-1,2-dihydrophenyl)acetyl-CoA + H2O + NADP | cytosol | 1.14.13.149 | pof:GS400_12190 | -
D-phenylalanine:(acceptor) oxidoreductase (deaminating) | D-Phenylalanine + H2O + A ⇌ NH3 + Phenylpyruvate + AH2 | cytosol | 1.4.99.1 | lwi:UE46_06925 | -
Phenylalanine Transaminase | L-Glutamate + Phenylpyruvate ⇌ 2-Oxoglutarate + L-Phenylalanine | cytosol | 2.6.1.1, 2.6.1.5, 2.6.1.57 | mdv:C5Q96_00430 | -
N-Benzoylglycine amidohydrolase | Hippurate + H2O ⇌ Glycine + Benzoate | cytosol | 3.5.1.32 | lih:L63ED372_00702 | -
trans-Cinnamate,NADH:oxygen oxidoreductase (2,3-hydroxylating) | (E)-Cinnamate + NADH + O2 + H+ → cis-3-(3-Carboxyethenyl)-3,5-cyclohexadiene-1,2-diol + NAD | cytosol | 1.14.12.19 | hba:Hbal_2822 | -
3-phenylpropanoate,NADH:oxygen oxidoreductase (2,3-hydroxylating) | Phenylpropanoate + NADH + O2 + H+ → cis-3-(3-carboxyethyl)-3,5-cyclohexadiene-1,2-diol + NAD | cytosol | 1.14.12.19 | hba:Hbal_2822 | -